Amino acids and related molecules in Peptoniphilus coxii DNF00729
Subsystem of EMBL GEMs Peptoniphilus coxii DNF00729, a genome-scale metabolic model of Peptoniphilus coxii DNF00729. It holds 4 reactions and 2 genes.
The model file names no subsystems; reactions are grouped by the subsystem or pathway that their identifiers have in BiGG, VMH, KEGG or MetaCyc, so a group may be only a fragment of its pathway.

1. Dihydroxy acid dehydratase  2 3 dihydroxy 3 methylpentanoate (DHAD3)
   (R)-2,3-Dihydroxy-3-methylpentanoate -> H2O + R 2 Oxo 3 methylpentanoate  (cytosol)
   Genes: WP_068368653.1

2. Isoleucine dehydrogenase (ILEDHr), EC 1.4.1.20, 1.4.1.9
   H2O + L-Isoleucine + NAD+ <-> H+ + NADH + Ammonium + R 2 Oxo 3 methylpentanoate  (cytosol)

3. L methionine R oxide reductase  trdrd (METSR_R1)
   Reduced thioredoxin + L methionine R oxide -> H2O + L-Methionine + Oxidized thioredoxin  (cytosol)
   Genes: WP_068368676.1

4. L methionine R oxide  H2O2 (METSR_R2)
   Hydrogen peroxide + L-Methionine -> H2O + L methionine R oxide  (cytosol)
   Genes: WP_068368676.1